One subsystem of Rectum.out.p_ctg.gfa.seq.fa.len.circular.fa.058 (ParkinsonLab/ChickenGIT_modeling), a genome-scale metabolic model of an organism or community that the file does not name: 5 reactions and 1 gene.

1. acyl-CoA oxidase (octadecanoyl-CoA), peroxisomal, EC 1.3.3.6
   H+ + O2 + strcoa → H2O2 + (2E)-Octadecenoyl-CoA  (cytosol)
   Genes: Rectum_out_p_ctg_gfa_seq_fa_len_circular_1331055_1330015

2. acyl-CoA oxidase (hexadecanoyl-CoA), peroxisomal, EC 1.3.3.6
   O2 + Palmitoyl-CoA → H2O2 + (2E)-Hexadecenoyl-CoA  (cytosol)
   Genes: Rectum_out_p_ctg_gfa_seq_fa_len_circular_1331055_1330015

3. acyl-CoA oxidase, EC 1.3.3.6
   O2 + Myristoyl-CoA → H2O2 + (2E)-Tetradecenoyl-CoA  (cytosol)
   Genes: Rectum_out_p_ctg_gfa_seq_fa_len_circular_1331055_1330015

4. acyl-CoA oxidase (dodecanoyl-CoA), peroxisomal, EC 1.3.3.6
   O2 + Lauroyl-CoA → H2O2 + (2E)-Dodecenoyl-CoA  (cytosol)
   Genes: Rectum_out_p_ctg_gfa_seq_fa_len_circular_1331055_1330015

5. acyl-CoA oxidase (decanoyl-CoA), peroxisomal, EC 1.3.3.6
   O2 + Decanoyl-CoA → H2O2 + (2E)-Decenoyl-CoA  (cytosol)
   Genes: Rectum_out_p_ctg_gfa_seq_fa_len_circular_1331055_1330015

Subsystem: crotonyl-CoA/ethylmalonyl-CoA/hydroxybutyryl-CoA cycle (engineered)